AGORA2 Pseudomonas fluorescens NCIMB 11764: Tryptophan metabolism
Organism: Pseudomonas fluorescens NCIMB 11764
11 reactions and 22 genes.
Reactions are grouped by the subsystem they have in other AGORA2 strains.

- 2 Acetyl-CoA <=> Acetoacetyl-CoA + CoA in the cytoplasm. Acetyl Coenzyme A C-Acetyltransferase (EC 2.3.1.9), encoded by B723_RS17895 or B723_RS08805 or B723_RS21140 or B723_RS21985 or B723_RS28475 or B723_RS14715 or B723_RS18300 or B723_RS15395 or B723_RS22435 or B723_RS18300 or B723_RS14715 or B723_RS15395 or B723_RS17895 or B723_RS21140 or B723_RS08805 or B723_RS27065 or B723_RS28475.
- chorismate + L-glutamine => anthranilate + L-glutamate + H+ + Pyruvate in the cytoplasm. anthranilate synthase (EC 4.1.3.27), encoded by 1221522.3.5306_1.peg or 1221522.3.5307_2.peg.
- anthranilate + 5-Phospho-alpha-D-ribose 1-diphosphate => Diphosphate + N-(5-Phospho-D-ribosyl)anthranilate in the cytoplasm. anthranilate phosphoribosyltransferase (EC 2.4.2.18), encoded by 1221522.3.5308_5.peg.
- N-(5-Phospho-D-ribosyl)anthranilate <=> 1-(2-Carboxyphenylamino)-1-deoxy-D-ribulose 5-phosphate in the cytoplasm. phosphoribosylanthranilate isomerase (EC 5.3.1.24), encoded by 1221522.3.1207_6.peg.
- 1-(2-Carboxyphenylamino)-1-deoxy-D-ribulose 5-phosphate + H+ => C-(3-Indolyl)-glycerol 3-phosphate + CO2 + H2O in the cytoplasm. indole-3-glycerol-phosphate synthase (EC 4.1.1.48), encoded by 1221522.3.5309_9.peg.
- C-(3-Indolyl)-glycerol 3-phosphate + L-serine => Glyceraldehyde 3-phosphate + H2O + L-tryptophan in the cytoplasm. tryptophan synthase (indoleglycerol phosphate) (EC 4.2.1.20), encoded by 1221522.3.1831_11.peg or 1221522.3.1832_10.peg.
- C-(3-Indolyl)-glycerol 3-phosphate <=> Glyceraldehyde 3-phosphate + Indole in the cytoplasm. (1S,2R)-1-C-(indol-3-yl)glycerol 3-phosphate (EC 4.2.1.20), encoded by B723_RS05730 and B723_RS05725.
- Indole + L-serine => H2O + L-tryptophan in the cytoplasm. tryptophan synthase (indole) (EC 4.2.1.122, 4.2.1.20), encoded by B723_RS05725 and B723_RS05730.
- O2 + L-tryptophan => CO2 + H2O + Indole-3-acetamide in the cytoplasm. Tryptophan 2-monooxygenase (EC 1.13.12.3), encoded by B723_RS31300.
- H2O + L-tryptophan => Indole + Ammonium + Pyruvate in the cytoplasm. Tryptophanase (L-tryptophan) irreversible, no gene assigned.
- chorismate + Ammonium => anthranilate + H2O + H+ + Pyruvate in the cytoplasm. anthranilate synthase 2 (EC 4.1.3.27), encoded by B723_RS02015 and B723_RS02010.

Genes: B723_RS17895, B723_RS08805, B723_RS21140, B723_RS21985, B723_RS28475, B723_RS14715, B723_RS18300, B723_RS15395, B723_RS22435, B723_RS27065, 1221522.3.5308_5.peg, 1221522.3.5306_1.peg, 1221522.3.5307_2.peg, B723_RS02015, B723_RS02010, 1221522.3.5309_9.peg, B723_RS31300, 1221522.3.1207_6.peg, 1221522.3.1831_11.peg, 1221522.3.1832_10.peg, B723_RS05725, B723_RS05730